Cell wall biosynthesis in Lactobacillus paracasei subsp tolerans Lpl14
Subsystem of AGORA2 Lactobacillus paracasei subsp tolerans Lpl14, a genome-scale metabolic model of Lactobacillus paracasei subsp tolerans Lpl14, version 2.01. It holds 52 reactions and 42 genes.
Reactions are grouped by the subsystem they have in other AGORA2 strains.

reaction | equation | compartment | EC | gene rule | PMID
dTDP-4-amino-4,6-dideoxy-D-glucose ammonia-lyase(dTDP-3-oxo-4,6-dideoxy-D-glucose-forming) | dTDP-4-amino-4,6-dideoxy-D-galactose ⇌ dTDP-3-oxo-4,6-dideoxy-D-glucose + Ammonium | cytoplasm | - | WP_016372984.1 or LPL14_RS07290 | -
R07384 | CMP + 2 H+ + Plasmenylethanolamine ⇌ 1-Alkenyl-2-acylglycerol + CDP-ethanolamine(1-) | cytoplasm | - | LPL14_RS03440 or WP_003565157.1 | -
CDP-glycerol polyglycerophosphate glycerophosphotransferase | N-Acetyl-beta-D-mannosaminyl-1,4-N-acetyl-D- glucosaminyldiphosphoundecaprenol + 45 CDPglycerol ⇌ 45 CMP + 45 H+ + Prenol-45n teichoic acid | cytoplasm | - | - | -
D-alanine-polyphosphoribitol ligase | 45 D-alanine + 45 ATP + Prenol-45n teichoic acid → 45 AMP + 45 H2O + 45 Diphosphate + Prenol-45n teichoic acid-alanine substituted | cytoplasm | - | LPL14_RS12385 and LPL14_RS12390 and (LPL14_RS12380 or WP_003564027.1) and LPL14_RS12375 | -
Teichoic acid D-alanine substituted export | Peptidoglycan polymer (n-1 subunits) + Prenol-45n teichoic acid-alanine substituted ⇌ glycerol teichoic acid (n=45), linked, D-ala substituted + Undecaprenyl phosphate | cytoplasm | - | - | -
UDP-N-acetylglucosamine:undecaprenylphosphate N-acetylglucosamine -1-phosphate transferase | UDP-N-acetyl-alpha-D-glucosamine(2-) + Undecaprenyl phosphate → UMP + Undecaprenyl diphospho N-acetyl-glucosamine | cytoplasm | 2.7.8.33 | - | -
Minor teichoic acid synthesis (n=30) | H2O + 30 UDP-N-acetyl-D-galactosamine(2-) + 30 UDPglucose ⇌ minor teichoic acid (acetylgalactosamine glucose phosphate, n=30) + 30 UDP + 30 UMP | cytoplasm | - | - | -
teichuronic acid n=45 unlinked GalNAc-GlcA repeated | 45 UDP-N-acetyl-D-galactosamine(2-) + 45 UDP-D-glucuronate ⇌ 45 H+ + teichuronic acid (GlcA + GalNac, 45 repeating unit) + 45 UDP + 45 UMP | cytoplasm | - | unknown genes and LPL14_RS08930 and unknown genes | -
phospho-N-acetylmuramoyl-pentapeptide-transferase (gamma-glutamate) | UDP-N-acetylmuramoyl-L-alanyl-gamma-D-glutamyl-L-lysyl-D-alanyl-D-alanine + Undecaprenyl phosphate → Undecaprenyl-diphospho-N-acetylmuramoyl-L-alanyl-gamma-D-glutamyl-L-lysyl-D-alanyl-D-alanine + UMP | cytoplasm | 2.7.8.13 | LPL14_RS03440 or WP_003565157.1 | -
UDP-N-acetylglucosamine-N-acetylmuramyl-(pentapeptide)pyrophosphoryl-undecaprenol N-acetylglucosamine transferase | Undecaprenyl-diphospho-N-acetylmuramoyl-L-alanyl-gamma-D-glutamyl-L-lysyl-D-alanyl-D-alanine + UDP-N-acetyl-alpha-D-glucosamine(2-) → H+ + Undecaprenyl-diphospho-N-acetylmuramoyl-(N-acetylglucosamine)-L-alanyl-gamma-D-glutamyl-L-lysyl-D-alanyl-D-alanine + UDP | cytoplasm | 2.4.1.227 | WP_016373184.1 or LPL14_RS03450 | -
glutamine synthetase (uaaGgla) | ATP + Ammonium + Undecaprenyl-diphospho-N-acetylmuramoyl-(N-acetylglucosamine)-L-alanyl-gamma-D-glutamyl-L-lysyl-D-alanyl-D-alanine → ADP + H+ + phosphate + Undecaprenyl-diphospho-N-acetylmuramoyl-(N-acetylglucosamine)-L-alanyl-D-isoglutaminyl-L-lysyl-D-alanyl-D-alanine | cytoplasm | 6.3.1.2 | LPL14_RS10635 | -
phospho-N-acetylmuramoyl-pentapeptide-transferase (meso-2,6-diaminopimelate) | Undecaprenyl phosphate + UDP-N-acetylmuramoyl-L-alanyl-D-glutamyl-meso-2,6-diaminopimeloyl-D-alanyl-D-alanine → Undecaprenyl-diphospho-N-acetylmuramoyl-L-alanyl-D-glutamyl-meso-2,6-diaminopimeloyl-D-alanyl-D-alanine + UMP | cytoplasm | 2.7.8.13 | WP_003565157.1 or LPL14_RS03440 | -
UDP-N-acetylglucosamine-N-acetylmuramyl-(pentapeptide)pyrophosphoryl-undecaprenol N-acetylglucosamine transferase | UDP-N-acetyl-alpha-D-glucosamine(2-) + Undecaprenyl-diphospho-N-acetylmuramoyl-L-alanyl-D-glutamyl-meso-2,6-diaminopimeloyl-D-alanyl-D-alanine → H+ + Undecaprenyl-diphospho-N-acetylmuramoyl-(N-acetylglucosamine)-L-ala-D-glu-meso-2,6-diaminopimeloyl-D-ala-D-ala + UDP | cytoplasm | 2.4.1.227 | WP_016373184.1 or LPL14_RS03450 | -
glutamine synthetase (uaagmda) | ATP + Ammonium + Undecaprenyl-diphospho-N-acetylmuramoyl-(N-acetylglucosamine)-L-ala-D-glu-meso-2,6-diaminopimeloyl-D-ala-D-ala → ADP + H+ + phosphate + Undecaprenyl-diphospho-N-acetylmuramoyl-(N-acetylglucosamine)-L-alanyl-D-glutaminyl-meso-2,6-diaminopimeloyl-D-alanyl-D-alanine | cytoplasm | 6.3.1.2 | LPL14_RS10635 | -
Peptidoglycan subunit synthesis | Peptidoglycan polymer (n-1 subunits) + H+ + Undecaprenyl-diphospho-N-acetylmuramoyl-(N-acetylglucosamine)-L-ala-D-glu-meso-2,6-diaminopimeloyl-D-ala-D-ala → Peptidoglycan polymer (n subunits) + CO2 + Undecaprenyl diphosphate | cytoplasm | - | LPL14_RS09180 or LPL14_RS12310 or LPL14_RS09615 | -
undecaprenyl-diphosphatase | H2O + Undecaprenyl diphosphate → H+ + phosphate + Undecaprenyl phosphate | cytoplasm | 3.6.1.27 | LPL14_RS05385 or WP_003564150.1 | -
Teichoic acid glucose substituted export | Peptidoglycan polymer (n-1 subunits) + Prenol-45n teichoic acid-glucose substituted ⇌ glycerol teichoic acid (n=45), linked, glucose substituted + Undecaprenyl phosphate | cytoplasm | - | - | -
Teichoic acid unsubstituted export | Peptidoglycan polymer (n-1 subunits) + Prenol-45n teichoic acid ⇌ glycerol teichoic acid (n=45), linked, unsubstituted + Undecaprenyl phosphate | cytoplasm | - | - | -
Polyglycerol-phosphate alpha-glucosyltransferase | Prenol-45n teichoic acid + 45 UDPglucose ⇌ 45 H+ + Prenol-45n teichoic acid-glucose substituted + 45 UDP | cytoplasm | - | LPL14_RS02700 or LPL14_RS02695 or WP_003590262.1 or LPL14_RS02525 or WP_003584524.1 or LPL14_RS02530 or WP_003569462.1 | -
Ethanolamine ammonia-lyase | Ethanolamine → Acetaldehyde + Ammonium | cytoplasm | 4.3.1.7 | WP_003566506.1 or LPL14_RS05680 | -
glucosamine-1-phosphate N-acetyltransferase | Acetyl-CoA + D-Glucosamine 1-phosphate → N-Acetyl-D-glucosamine 1-phosphate + CoA + H+ | cytoplasm | 2.3.1.157 | 1256229.3.305_5_4.peg | -
glutamine synthetase (uaaAgld) | ATP + Ammonium + Undecaprenyl-diphospho-N-acetylmuramoyl-(N-acetylglucosamine)-L-alanyl-D-glutamyl-L-lysyl-D-alanyl-D-alanine → ADP + H+ + phosphate + Undecaprenyl-diphospho-N-acetylmuramoyl-(N-acetylglucosamine)-L-alanyl-D-glutaminyl-L-lysyl-D-alanyl-D-alanine | cytoplasm | 6.3.1.2 | LPL14_RS10635 | -
Hexadecanoyl(palmitoyl)-glycerol-3-phosphate O-acyltransferase | Glycerol 3-phosphate + fa6coa,Iso-C16:0 CoA Isohexadecanoyl-CoA ⇌ 1-hexadecanoyl-sn-glycerol 3-phosphate + CoA | cytoplasm | - | WP_003565428.1 or (LPL14_RS04075 and LPL14_RS03890) | -
phosphoglucosamine mutase | D-Glucosamine 1-phosphate ⇌ D-Glucosamine 6-phosphate | cytoplasm | 5.4.2.10 | 1256229.3.876_3.peg | -
Stearoyl-glycerol-3-phosphate O-acyltransferase | Glycerol 3-phosphate + Stearoyl-CoA (n-C18:0CoA) → 1-octadecanoyl-sn-glycerol 3-phosphate + CoA | cytoplasm | - | WP_003565428.1 or (LPL14_RS03890 and LPL14_RS04075) | -
Tetradecanoyl-CoA(myristoyl)-glycerol-3-phosphate O-acyltransferase | Glycerol 3-phosphate + Tetradecanoyl-CoA (n-C14:0CoA) ⇌ 1-tetradecanoyl-sn-glycerol 3-phosphate + CoA | cytoplasm | - | WP_003565428.1 or (LPL14_RS04075 and LPL14_RS03890) | -
DTDP-4-Dehydrorhamnose 3, 5-Epimerase | dTDP-4-dehydro-6-deoxy-alpha-D-glucose(2-) → dTDP-4-dehydro-6-deoxy-L-mannose(2-) | cytoplasm | 5.1.3.13 | LPL14_RS05185 or WP_013245901.1 | -
Myristoyl-lipoteichoic acid synthesis n=24 linked glucose substituted | Myristoyllipoteichoic acid (n=24), linked, unsubstituted + 24 UDPglucose ⇌ 24 H+ + Myristoyllipoteichoic acid (n=24), linked, glucose substituted + 24 UDP | cytoplasm | - | LPL14_RS02700 or WP_003584524.1 or LPL14_RS02695 or WP_003590262.1 or LPL14_RS02525 or LPL14_RS02530 or WP_003569462.1 | -
Palmitoyl-lipoteichoic acid synthesis n=24 linked glucose substituted | Palmitoyllipoteichoic acid (n=24), linked, unsubstituted + 24 UDPglucose ⇌ 24 H+ + Palmitoyllipoteichoic acid (n=24), linked, glucose substituted + 24 UDP | cytoplasm | - | WP_003590262.1 or LPL14_RS02525 or LPL14_RS02695 or WP_003584524.1 or LPL14_RS02700 or WP_003569462.1 or LPL14_RS02530 | -
Stearoyl-lipoteichoic acsd synthesis n=24 linked glucose substituted | Stearoyllipoteichoic acid (n=24), linked, unsubstituted + 24 UDPglucose ⇌ 24 H+ + Stearoyllipoteichoic acid (n=24), linked, glucose substituted + 24 UDP | cytoplasm | - | WP_003590262.1 or LPL14_RS02695 or LPL14_RS02525 or WP_003584524.1 or LPL14_RS02700 or WP_003569462.1 or LPL14_RS02530 | -
Anteisopentadecanoyl-lipoteichoic acid synthesis n=24 linked glucose substituted | Anteisopentadecanoyllipoteichoic acid (n=24), linked, unsubstituted + 24 UDPglucose ⇌ Anteisopentadecanoyllipoteichoic acid (n=24), linked, glucose substituted + 24 H+ + 24 UDP | cytoplasm | - | WP_003590262.1 or LPL14_RS02695 or LPL14_RS02525 or WP_003584524.1 or LPL14_RS02700 or LPL14_RS02530 or WP_003569462.1 | -
Anteisoheptadecanoyl-lipoteichoic acid synthesis n=24 linked glucose substituted | Anteisoheptadecanoyllipoteichoic acid (n=24), linked, unsubstituted + 24 UDPglucose ⇌ Anteisoheptadecanoyllipoteichoic acid (n=24), linked, glucose substituted + 24 H+ + 24 UDP | cytoplasm | - | WP_003590262.1 or LPL14_RS02695 or LPL14_RS02525 or WP_003584524.1 or LPL14_RS02700 or WP_003569462.1 or LPL14_RS02530 | -
Isotetradecanoyl-lipoteichoic acid synthesis n=24 linked glucose substituted | Isotetradecanoyllipoteichoic acid (n=24), linked, unsubstituted + 24 UDPglucose ⇌ 24 H+ + Isotetradecanoyllipoteichoic acid (n=24), linked, glucose substituted + 24 UDP | cytoplasm | - | LPL14_RS02530 or WP_003569462.1 or WP_003584524.1 or WP_003590262.1 or LPL14_RS02695 or LPL14_RS02525 or LPL14_RS02700 | -
Isopentadecanoyl-lipoteichoic acid synthesis n=24 linked glucose substituted | Isopentadecanoyllipoteichoic acid (n=24), linked, unsubstituted + 24 UDPglucose ⇌ 24 H+ + Isopentadecanoyllipoteichoic acid (n=24), linked, glucose substituted + 24 UDP | cytoplasm | - | LPL14_RS02700 or WP_003584524.1 or LPL14_RS02525 or WP_003590262.1 or LPL14_RS02695 or WP_003569462.1 or LPL14_RS02530 | -
Isohexadecanoyl-lipoteichoic acid synthesis n=24 linked glucose substituted | Isohexadecanoyllipoteichoic acid (n=24), linked, unsubstituted + 24 UDPglucose ⇌ 24 H+ + Isohexadecanoyllipoteichoic acid (n=24), linked, glucose substituted + 24 UDP | cytoplasm | - | LPL14_RS02530 or WP_003569462.1 or LPL14_RS02700 or WP_003584524.1 or WP_003590262.1 or LPL14_RS02695 or LPL14_RS02525 | -
Isoheptadecanoyl-lipoteichoic acid synthesis n=24 linked glucose substituted | Isoheptadecanoyllipoteichoic acid (n=24), linked, unsubstituted + 24 UDPglucose ⇌ 24 H+ + Isoheptadecanoyllipoteichoic acid (n=24), linked, glucose substituted + 24 UDP | cytoplasm | - | WP_003569462.1 or LPL14_RS02530 or WP_003584524.1 or WP_003590262.1 or LPL14_RS02695 or LPL14_RS02525 or LPL14_RS02700 | -
Myristoyl-lipoteichoic acid synthesis n=24 unlinked D-alanine substituted | 24 D-alanine + 24 ATP + Myristoyllipoteichoic acid (n=24), linked, unsubstituted → 24 AMP + 24 H2O + Myristoyllipoteichoic acid (n=24), linked, D-alanine substituted + 24 Diphosphate | cytoplasm | - | LPL14_RS12375 | -
Palmitoyl-lipoteichoic acid synthesis n=24 unlinked D-alanine substituted | 24 D-alanine + 24 ATP + Palmitoyllipoteichoic acid (n=24), linked, unsubstituted → 24 AMP + 24 H2O + Palmitoyllipoteichoic acid (n=24), linked, D-alanine substituted + 24 Diphosphate | cytoplasm | - | LPL14_RS12375 | -
Stearoyl-lipoteichoic acid synthesis n=24 unlinked D-alanine substituted | 24 D-alanine + 24 ATP + Stearoyllipoteichoic acid (n=24), linked, unsubstituted → 24 AMP + 24 H2O + 24 Diphosphate + Stearoyllipoteichoic acid (n=24), linked, D-alanine substituted | cytoplasm | - | LPL14_RS12375 | -
Anteisopentadecanoyl-lipoteichoic acid synthesis n=24 unlinked D-alanine substituted | Anteisopentadecanoyllipoteichoic acid (n=24), linked, unsubstituted + 24 D-alanine + 24 ATP → Anteisopentadecanoyllipoteichoic acid (n=24), linked, D-alanine substituted + 24 AMP + 24 H2O + 24 Diphosphate | cytoplasm | - | LPL14_RS12375 | -
Anteisoheptadecanoyl-lipoteichoic acid synthesis n=24 unlinked D-alanine substituted | Anteisoheptadecanoyllipoteichoic acid (n=24), linked, unsubstituted + 24 D-alanine + 24 ATP → Anteisoheptadecanoyllipoteichoic acid (n=24), linked, D-alanine substituted + 24 AMP + 24 H2O + 24 Diphosphate | cytoplasm | - | LPL14_RS12375 | -
Isotetradecanoyl-lipoteichoic acid synthesis n=24 unlinked D-alanine substituted | 24 D-alanine + 24 ATP + Isotetradecanoyllipoteichoic acid (n=24), linked, unsubstituted → 24 AMP + 24 H2O + Isotetradecanoyllipoteichoic acid (n=24), linked, D-alanine substituted + 24 Diphosphate | cytoplasm | - | LPL14_RS12375 | -
Isopentadecanoyl-lipoteichoic acid synthesis n=24 unlinked D-alanine substituted | 24 D-alanine + 24 ATP + Isopentadecanoyllipoteichoic acid (n=24), linked, unsubstituted → 24 AMP + 24 H2O + Isopentadecanoyllipoteichoic acid (n=24), linked, D-alanine substituted + 24 Diphosphate | cytoplasm | - | LPL14_RS12375 | -
Isohexadecanoyl-lipoteichoic acid synthesis n=24 unlinked D-alanine substituted | 24 D-alanine + 24 ATP + Isohexadecanoyllipoteichoic acid (n=24), linked, unsubstituted → 24 AMP + 24 H2O + Isohexadecanoyllipoteichoic acid (n=24), linked, D-alanine substituted + 24 Diphosphate | cytoplasm | - | LPL14_RS12375 | -
Isoheptadecanoyl-lipoteichoic acid synthesis n=24 unlinked D-alanine substituted | 24 D-alanine + 24 ATP + Isoheptadecanoyllipoteichoic acid (n=24), linked, unsubstituted → 24 AMP + 24 H2O + Isoheptadecanoyllipoteichoic acid (n=24), linked, D-alanine substituted + 24 Diphosphate | cytoplasm | - | LPL14_RS12375 | -
UDP-N-acetylenolpyruvoylglucosamine reductase | H+ + NADPH + UDP-N-acetyl-3-O-(1-carboxyvinyl)-D-glucosamine → NADP+ + UDP-N-acetylmuramate | cytoplasm | 1.1.1.158 | LPL14_RS10165 or WP_016372882.1 | -
UDP-N-acetylmuramoyl-L-alanine synthetase | L-alanine + ATP + UDP-N-acetylmuramate → ADP + H+ + phosphate + UDP-N-acetylmuramoyl-L-alanine | cytoplasm | 6.3.2.8 | LPL14_RS10920 | -
UDP-N-acetylmuramoyl-L-alanyl-D-glutamate synthetase | ATP + D-Glutamate + UDP-N-acetylmuramoyl-L-alanine → ADP + H+ + phosphate + UDP-N-acetylmuramoyl-L-alanyl-D-glutamate | cytoplasm | 6.3.2.9 | LPL14_RS03445 or WP_003565159.1 | -
UDP-N-acetylmuramoyl-L-alanyl-D-glutamate:L-lysine ligase | ATP + L-lysine + UDP-N-acetylmuramoyl-L-alanyl-D-glutamate ⇌ ADP + H+ + phosphate + UDP-N-acetylmuramoyl-L-alanyl-alpha-D-glutamyl-L-lysine | cytoplasm | - | LPL14_RS12650 or WP_003569255.1 | -
UDP-N-acetylmuramoyl-L-alanyl-D-glutamyl-meso-2,6-diaminopimelate synthetase | meso-2,6-Diaminoheptanedioate + ATP + UDP-N-acetylmuramoyl-L-alanyl-D-glutamate → ADP + H+ + phosphate + UDP-N-acetylmuramoyl-L-alanyl-D-gamma-glutamyl-meso-2,6-diaminopimelate | cytoplasm | 6.3.2.13 | - | -
UDP-N-acetylmuramoyl-L-alanyl-D-glutamyl-meso-2,6-diaminopimeloyl-D-alanyl-D-alanine synthetase | D-Alanyl-D-alanine + ATP + UDP-N-acetylmuramoyl-L-alanyl-D-gamma-glutamyl-meso-2,6-diaminopimelate → ADP + H+ + phosphate + UDP-N-acetylmuramoyl-L-alanyl-D-glutamyl-meso-2,6-diaminopimeloyl-D-alanyl-D-alanine | cytoplasm | 6.3.2.15 | - | -
Undecaprenyl diphosphate synthase | Farnesyl diphosphate + 8 Isopentenyl diphosphate → 8 Diphosphate + Undecaprenyl diphosphate | cytoplasm | 2.5.1.31 | LPL14_RS03075 | -

Genes: WP_016372984.1, LPL14_RS07290, LPL14_RS12385, LPL14_RS12390, LPL14_RS12380, WP_003564027.1, LPL14_RS12375, LPL14_RS12650, WP_003569255.1, LPL14_RS03440, WP_003565157.1, WP_003566506.1, LPL14_RS05680, 1256229.3.305_5_4.peg, LPL14_RS10635, WP_003565428.1, LPL14_RS04075, LPL14_RS03890, LPL14_RS09180, LPL14_RS12310, LPL14_RS09615, 1256229.3.876_3.peg, LPL14_RS02700, LPL14_RS02695, WP_003590262.1, LPL14_RS02525, WP_003584524.1, LPL14_RS02530, WP_003569462.1, LPL14_RS05185, WP_013245901.1, LPL14_RS08930, WP_016373184.1, LPL14_RS03450, LPL14_RS03445, WP_003565159.1, LPL14_RS10920, LPL14_RS10165, WP_016372882.1, LPL14_RS05385, WP_003564150.1, LPL14_RS03075